AGORA2 Enterococcus faecium UAA722: Pyrimidine synthesis
Organism: Enterococcus faecium UAA722
22 reactions and 16 genes.

reaction | equation | compartment | EC | gene rule | PMID
CBPS: Carbamoyl-Phosphate Synthase (Glutamine-Hydrolysing) | 2 ATP + L-glutamine + H2O + Bicarbonate => 2 ADP + Carbamoyl phosphate + L-glutamate + 2 H+ + phosphate | cytosol | 6.3.5.5 | 1157460.3.1297_1.peg or 1157460.3.1298_4.peg | -
ASPCT: aspartate carbamoyltransferase | L-aspartate + Carbamoyl phosphate => N-Carbamoyl-L-aspartate + H+ + phosphate | cytosol | 2.1.3.2 | 1157460.3.1300_5.peg | -
DHORTS: Dihydroorotase | (S)-dihydroorotate + H2O <=> N-Carbamoyl-L-aspartate + H+ | cytosol | 3.5.2.3 | 1157460.3.1299_6.peg | -
CTPS2: CTP Synthase (Glutamine) | ATP + L-glutamine + H2O + UTP => ADP + CTP + L-glutamate + 2 H+ + phosphate | cytosol | 6.3.4.2 | 1157460.3.2323_19.peg | -
DHORDfum: Fumarate dependent DHORD | (S)-dihydroorotate + Fumarate => Orotate + Succinate | cytosol | 1.3.98.1 | 1157460.3.1235_9.peg | -
OROTPT: Orotidine-5-phosphate pyrophosphate phosphoribosyltransferase | Orotate + 5-Phospho-alpha-D-ribose 1-diphosphate => Orotidine 5-phosphate + Diphosphate | cytosol | 2.4.2.10 | 1157460.3.1293_13.peg | -
OMPDC: Orotidine-5-Phosphate Decarboxylase | H+ + Orotidine 5-phosphate => CO2 + UMP | cytosol | 4.1.1.23 | 1157460.3.1294_14.peg | -
URIK1: Uridine Kinase (ATP:Uridine) | ATP + Uridine => ADP + H+ + UMP | cytosol | 2.7.1.213, 2.7.1.48 | SKE_RS04165 | -
URIK10: cytidine kinase (dCTP:Cytidine) | Cytidine + dCTP => CMP + dCDP + H+ | cytosol | 2.7.1.48 | SKE_RS04165 | -
URIK11: cytidine kinase (dUTP:Cytidine) | Cytidine + dUTP => CMP + dUDP + H+ | cytosol | 2.7.1.48 | SKE_RS04165 | -
URIK12: cytidine kinase (dATP:Cytidine) | Cytidine + dATP => CMP + dADP + H+ | cytosol | 2.7.1.48 | SKE_RS04165 | -
URIK13: cytidine kinase (dGTP:Cytidine) | Cytidine + dGTP => CMP + dGDP + H+ | cytosol | 2.7.1.48 | SKE_RS04165 | -
URIK14: cytidine kinase (dTTP:Cytidine) | Cytidine + dTTP => CMP + dTDP + H+ | cytosol | 2.7.1.48 | SKE_RS04165 | -
URIK2: uridine kinase (GTP:Uridine) | GTP + Uridine => GDP + H+ + UMP | cytosol | 2.7.1.48 | SKE_RS04165 | -
URIK3: uridine kinase (ITP:Uridine) | ITP(3-) + Uridine => H+ + IDP(3-) + UMP | cytosol | 2.7.1.48 | SKE_RS04165 | -
URIK4: uridine kinase (UTP:Uridine) | Uridine + UTP => H+ + UDP + UMP | cytosol | 2.7.1.48 | SKE_RS04165 | -
URIK5: uridine kinase (dCTP:Uridine) | dCTP + Uridine => dCDP + H+ + UMP | cytosol | 2.7.1.48 | SKE_RS04165 | -
URIK6: uridine kinase (dUTP:Uridine) | dUTP + Uridine => dUDP + H+ + UMP | cytosol | 2.7.1.48 | SKE_RS04165 | -
URIK7: uridine kinase (dATP:Uridine) | dATP + Uridine => dADP + H+ + UMP | cytosol | 2.7.1.48 | SKE_RS04165 | -
URIK8: uridine kinase (dGTP:Uridine) | dGTP + Uridine => dGDP + H+ + UMP | cytosol | 2.7.1.48 | SKE_RS04165 | -
URIK9: uridine kinase (dTTP:Uridine) | dTTP + Uridine => dTDP + H+ + UMP | cytosol | 2.7.1.48 | SKE_RS04165 | -
YUMPS: yUMP synthetase | alpha-D-Ribose 5-phosphate + uracil <=> H2O + Pseudouridine 5-phosphate | cytosol | 4.2.1.70 | ((SKE_RS03755 or SKE_RS04600) and SKE_RS08130) or ((SKE_RS04155 or SKE_RS13415) and unknown gene and SKE_RS10705 and SKE_RS09485 and unknown genes | -